Riboflavin metabolism - Pseudomonas paraeruginosa
KEGG pathway ppaa00740
Organism: Pseudomonas paraeruginosa (Prokaryotes > Bacteria > other Gammaproteobacteria > Pseudomonas)
Projected from a reference pathway through KEGG orthologs, so not all of it need apply to this organism.
Only part of this genome's gene assignments is listed here.
Class: Metabolism > Metabolism of cofactors and vitamins

[Riboflavin biosynthesis, plants and bacteria, GTP => riboflavin/FMN/FAD (module M00125, complete in this genome)]
1. GTP => 2,5-Diamino-6-(5-phospho-D-ribosylamino)pyrimidin-4(3H)-one. GTP + 4 H2O <=> Formate + 2,5-Diamino-6-(5-phospho-D-ribosylamino)pyrimidin-4(3H)-one + 2 Orthophosphate (R00425, EC 3.5.4.25). Catalysed by GTP cyclohydrolase II: ribA (B7D75_04475); 3,4-dihydroxy 2-butanone 4-phosphate synthase / GTP cyclohydrolase II: ribB (B7D75_04440).
2. 2,5-Diamino-6-(5-phospho-D-ribosylamino)pyrimidin-4(3H)-one => 5-Amino-6-(5'-phosphoribosylamino)uracil. 2,5-Diamino-6-(5-phospho-D-ribosylamino)pyrimidin-4(3H)-one + H2O <=> 5-Amino-6-(5'-phosphoribosylamino)uracil + Ammonia (R03459, EC 3.5.4.26). Catalysed by diaminohydroxyphosphoribosylaminopyrimidine deaminase / 5-amino-6-(5-phosphoribosylamino)uracil reductase: ribD (B7D75_04430).
3. 5-Amino-6-(5'-phosphoribosylamino)uracil => 5-Amino-6-(5'-phospho-D-ribitylamino)uracil. 5-Amino-6-(5'-phospho-D-ribitylamino)uracil + NADP+ <=> 5-Amino-6-(5'-phosphoribosylamino)uracil + NADPH + H+ (R03458, EC 1.1.1.193). Catalysed by diaminohydroxyphosphoribosylaminopyrimidine deaminase / 5-amino-6-(5-phosphoribosylamino)uracil reductase: ribD.
4. 5-Amino-6-(5'-phospho-D-ribitylamino)uracil => 5-Amino-6-(1-D-ribitylamino)uracil. 5-Amino-6-(5'-phospho-D-ribitylamino)uracil + H2O <=> 5-Amino-6-(1-D-ribitylamino)uracil + Orthophosphate (R07280, EC 3.1.3.104). Catalysed by FMN hydrolase / 5-amino-6-(5-phospho-D-ribitylamino)uracil phosphatase: B7D75_27360.
5. New starting compound: D-Ribulose 5-phosphate => L-3,4-Dihydroxybutan-2-one 4-phosphate. D-Ribulose 5-phosphate <=> L-3,4-Dihydroxybutan-2-one 4-phosphate + Formate (R07281, EC 4.1.99.12). Catalysed by 3,4-dihydroxy 2-butanone 4-phosphate synthase / GTP cyclohydrolase II: ribB.
6. 5-Amino-6-(1-D-ribitylamino)uracil + L-3,4-Dihydroxybutan-2-one 4-phosphate => 6,7-Dimethyl-8-(D-ribityl)lumazine. Reaction R04457.
7. 6,7-Dimethyl-8-(D-ribityl)lumazine => Riboflavin. Reaction R00066.
8. Riboflavin => FMN. ATP + Riboflavin <=> ADP + FMN (R00549, EC 2.7.1.26). Catalysed by riboflavin kinase / FMN adenylyltransferase: B7D75_23505.
9. FMN => FAD. ATP + FMN <=> Diphosphate + FAD (R00161, EC 2.7.7.2). Catalysed by riboflavin kinase / FMN adenylyltransferase: B7D75_23505.

[Further reactions]
  FMN => Riboflavin. FMN + H2O <=> Riboflavin + Orthophosphate (R00548, EC 3.1.3.102). Catalysed by FMN hydrolase / 5-amino-6-(5-phospho-D-ribitylamino)uracil phosphatase: B7D75_27360.
  FMN => Reduced FMN. Reduced FMN + NAD+ <=> FMN + NADH + H+ (R05705, EC 1.5.1.36). Catalysed by flavin reductase (NADH): hpaC (B7D75_04245).
  Reduced FMN => Dimethylbenzimidazole. Reduced FMN + Oxygen <=> Dimethylbenzimidazole + D-Erythrose 4-phosphate + H2O (R09083, EC 1.13.11.79). Catalysed by 5,6-dimethylbenzimidazole synthase: bluB (B7D75_18795).
  Riboflavin => Reduced riboflavin. Reduced riboflavin + NAD+ <=> Riboflavin + NADH + H+ (R09750, EC 1.5.1.36). Catalysed by flavin reductase (NADH): hpaC.
  FAD => FADH2. FADH2 + NAD+ <=> FAD + NADH + H+ (R09748, EC 1.5.1.36). Catalysed by flavin reductase (NADH): hpaC.
  Dimethylallyl diphosphate => Dimethylallyl phosphate. Dimethylallyl diphosphate + H2O <=> Dimethylallyl phosphate + Orthophosphate (R12896, EC 3.6.1.-). Catalysed by ADP-ribose diphosphatase: B7D75_25855.

[Modules complete in this genome]
  Riboflavin biosynthesis, plants and bacteria, GTP => riboflavin/FMN/FAD (M00125)
